iMAC868 (jplfaria/play): genome-scale metabolic model of Methanosarcina acetivorans C2A
File iMAC868.xml in the GitHub repository jplfaria/play.

The model has 845 reactions, 795 metabolites and 868 genes. Metabolites by compartment: cytosol 658, extracellular 136, chloroplast 1.
The model file names no subsystems; reactions are grouped by the subsystem or pathway that their identifiers have in BiGG, VMH, KEGG or MetaCyc, so a group may be only a fragment of its pathway.

Subsystems (reactions, genes):
- Reactions with no subsystem: 202, 112
- Nucleotide Salvage Pathway: 65, 25
- Transport: 64, 161
- Cofactor and Prosthetic Group Biosynthesis: 53, 55
- Vitamins & Cofactor Biosynthesis: 32, 21
- Lipid & Cell Wall Metabolism: 27, 17
- Transport, extracellular: 24, 41
- Tyrosine, Tryptophan, and Phenylalanine Metabolism: 23, 30
- Arginine and proline metabolism: 22, 28
- Alternate Carbon Metabolism: 19, 29
- Purine and Pyrimidine Biosynthesis: 19, 30
- Coenzyme B Biosynthesis: 18, 14
- tRNA charging: 17, 21
- Methanogenesis: 15, 87
- Glycolysis / Gluconeogenesis: 15, 27
- Tetrahydramethanopterin Biosynthesis: 14, 7
- Valine, leucine, and isoleucine metabolism: 13, 19
- Threonine and Lysine Metabolism: 10, 9
- Cell Envelope Biosynthesis: 10, 14
- Methionine Metabolism: 9, 10
- Histidine metabolism: 9, 10
- Vitamins and Cofactor Biosynthesis: 9, 9
- Cysteine Metabolism: 8, 12
- Central Metabolism: 8, 15
- Nucleotide Metabolism: 7, 5
- Folate Metabolism: 7, 3
- Amino Acid Metabolism: 6, 10
- Glutamate metabolism: 5, 12
- Anaplerotic Reactions: 5, 5
- Alanine and Aspartate Metabolism: 5, 9
- Oxidative Phosphorylation: 5, 18
- Citric Acid Cycle: 5, 9
- Pyruvate metabolism: 5, 5
- Glycine, serine, alanine, and threonine metabolism: 5, 3
- Glycine and Serine Metabolism: 4, 6
- NAD Metabolism: 4, 4
- Coenzyme M Biosynthesis: 4, 1
- Pyrimidine metabolism: 3, 4
- Carbohydrate Metabolism: 3, 3
- Purine metabolism: 3, 3
- Fructose and mannose metabolism: 3, 7
- Riboflavin metabolism: 3, 3
- Biomass and maintenance functions: 2, 1
- Thiamine metabolism: 2, 1
- ROS Detoxification: 2, 3
- Glyoxylate and dicarboxylate metabolism: 2, 1
- Nucleotides: 2, 2
- Aminosugar metabolism: 2, 1
- Inositol phosphate metabolism: 2, 3
- Tryptophan metabolism: 2, 6
- Glutathione metabolism: 1, 1
- Methionine and cysteine metabolism: 1, 1
- Pentose and glucuronate interconversions: 1, 1
- Photorespiration/Glyoxylate Degredation: 1, 1
- Nucleotide interconversion: 1, 1
- Cofactor and Prosthetic Group Biosynthesis, Porphyrin and Chlorophyll Metabolism: 1, 8
- Pyruvate Met: 1, 1
- Alternate Carbon: 1, 1
- Respiration: 1, 1
- Sulfur metabolism: 1, 1
- tRNA Metabolism: 1, 1
- IMP Biosynthesis: 1, 1
- Glycerolipid metabolism: 1, 2
- Amino acids and related molecules: 1, 1
- Sterol Biosynthesis: 1, 1
- beta-Alanine metabolism: 1, 1
- Aminoacyl-tRNA biosynthesis: 1, 1
- Pentose phosphate pathway: 1, 1
- Phenylalanine, tyrosine and tryptophan biosynthesis: 1, 2
- Biotin metabolism: 1, 1
- Aminosugars metabolism: 1, 3
- Methylglyoxal Metabolism: 1, 0
- Murein Biosynthesis: 1, 1
- TCA cycle: 1, 2
- Heme synthesis: 1, 2
- Tyrosine metabolism: 1, 1
- Nitrogen metabolism: 1, 1
- Galactose metabolism: 1, 1
- Porphyrin and chlorophyll metabolism: 1, 1
- Amino sugar and nucleotide sugar metabolism: 1, 1
- Tetrahydrobiopterin: 1, 1
- Energy Production and Conversion: 1, 1
- Glycerophospholipid metabolism: 1, 1
- Secondary transporters: 1, 3
- Transport of unknown mechanism: 1, 2
- Nicotinate and nicotinamide metabolism: 1, 1
- Redox Metabolism: 1, 1
- Cholesterol metabolism: 1, 5
- Butanoate metabolism: 1, 1
- Valine, leucine and isoleucine biosynthesis: 1, 4
- Vitamin B12 metabolism: 1, 0
- Purine synthesis: 1, 1

Biomass reaction Biomass rxn – lipid component: 0.027 2,3-O-phytanyl-sn-glycero-1-phospho-myo-inositol + 0.057 2-O-(3'-hydroxy)phytanyl-3-O-phytanyl-sn-glycero-l-phosphoethanolamine + 0.005 2,3-di-O-phytanyl-sn-glycerol-1-phospho-3'-sn-glycerol + 0.005 2,3-O-phytanyl-sn-glycero-1-phosphoethanolamine + 0.244 2-O-(3'-hydroxy)phytanyl-3-O-phytanyl-sn-glycero-l-phosphoserine + 0.011 2,3-O-phytanyl-sn-glycero-1-phosphoserine + 0.148 Glucosaminyl archaetidyl-myo-inositol + 0.214 2-O-(3'-hydroxy)phytanyl-3-O-phytanyl-sn-glycerol-1-phospho-3'-sn-glycerol + 0.287 2-O-(3'-hydroxyl)phytanyl-3-O-phytanyl-sn-glycero-1-phospho-myo-inositol => lipid_met

Biomass reaction Biomass rxn – trace component: 0.00028 Coenzyme ferredoxin 420-3 + 0.044 Sym-Homospermidine + 6e-05 Coenzyme A + 0.00093 Nicotinamide adenine dinucleotide - reduced + 0.191 Methanofuran b + 5e-05 Coenzyme F390 (guanosine) + 0.219 Tetrahydrosarcinapterin + 0.00929 AMP C10H12N5O7P + 3e-05 Succinyl-CoA + 0.243 Putrescine + 0.00037 Coenzyme ferredoxin 420-2 (oxidized) + 0.00093 Nicotinamide adenine dinucleotide phosphate + 0.00371 Nicotinamide adenine dinucleotide phosphate - reduced + 0.00464 Coenzyme b + 0.0009 Acetyl-CoA + 0.044 Adenosylcobalamin-HBI + 9e-05 Coenzyme ferredoxin 420-6 + 0.019 Coenzyme F430 + 0.00279 Coenzyme ferredoxin 420-5 + 5e-05 Coenzyme F390 (adenosine) + 0.00093 5,6,7,8-Tetrahydrofolate + 0.00371 Coenzyme ferredoxin 420-4 + 1e-05 Coenzyme ferredoxin 420-7 + 0.0204 Nicotinamide adenine dinucleotide + 0.191 Coenzyme m => trace_met